Starch and sucrose metabolism - Chlamydia trachomatis E/SotonE4
KEGG pathway ctre00500
Organism: Chlamydia trachomatis E/SotonE4 (Prokaryotes > Bacteria > Chlamydiota > Chlamydia)
Genes are placed on KEGG's reference pathway by orthology. The organism may not use every step.
Class: Metabolism > Carbohydrate metabolism

Glycogen biosynthesis, glucose-1P => glycogen/starch (module M00854, complete in this genome)
1) D-Glucose 1-phosphate => UDP-glucose. Reaction R00289. No gene is listed for this step.
2) UDP-glucose => Amylose. Reaction R00292. No gene is listed for this step.
3) From the substrate of step 1: D-Glucose 1-phosphate => ADP-glucose. ATP + D-Glucose 1-phosphate <=> Diphosphate + ADP-glucose (R00948, EC 2.7.7.27). Catalysed by glucose-1-phosphate adenylyltransferase: SOTONE4_00518.
4) ADP-glucose => Amylose. ADP-glucose + Amylose <=> ADP + Amylose (R02421, EC 2.4.1.21). Catalysed by starch synthase: SOTONE4_00849.
5) Amylose <=> Starch (R02110, EC 2.4.1.18). Catalysed by 1,4-alpha-glucan branching enzyme: SOTONE4_00927.

Further reactions
Starch => Maltodextrin. Starch + n H2O <=> (n+1) Maltodextrin (R11261, EC 3.2.1.68). Catalysed by isoamylase: SOTONE4_00045.
Starch => D-Glucose 1-phosphate. Starch + Orthophosphate <=> Amylose + D-Glucose 1-phosphate (R02111, EC 2.4.1.1). Catalysed by glycogen phosphorylase: SOTONE4_00256; 4-alpha-glucanotransferase: SOTONE4_00089.
D-Glucose 6-phosphate <=> D-Fructose 6-phosphate (R00771, EC 5.3.1.9). Catalysed by glucose-6-phosphate isomerase: SOTONE4_00397.
Maltose => D-Glucose + Amylose. Amylose + n D-Glucose <=> n Maltose (R05196, EC 2.4.1.25). Catalysed by 4-alpha-glucanotransferase: SOTONE4_00089.

Modules complete in this genome
Glycogen biosynthesis, glucose-1P => glycogen/starch (M00854)
